Purine synthesis in Staphylococcus aureus subsp aureus VRS11b
Subsystem of AGORA2 Staphylococcus aureus subsp aureus VRS11b, a genome-scale metabolic model of Staphylococcus aureus subsp aureus VRS11b, version 2.01. It holds 11 reactions and 12 genes.

1. adenylsuccinate lyase, EC 4.3.2.2
   N6-(1,2-Dicarboxyethyl)-AMP <=> AMP + Fumarate  (cytosol)
   Genes: MQW_RS14750

2. adenylosuccinate lyase, EC 4.3.2.2
   (S)-2-[5-Amino-1-(5-phospho-D-ribosyl)imidazole-4-carboxamido]succinate <=> 5-Amino-1-(5-Phospho-D-ribosyl)imidazole-4-carboxamide + Fumarate  (cytosol)
   Genes: MQW_RS14750

3. Phosphoribosylaminoimidazolecarboxamide Formyltransferase, EC 2.1.2.3
   10-Formyltetrahydrofolate + 5-Amino-1-(5-Phospho-D-ribosyl)imidazole-4-carboxamide <=> 5-Formamido-1-(5-phospho-D-ribosyl)imidazole-4-carboxamide + 5,6,7,8-Tetrahydrofolate  (cytosol)
   Genes: 1116225.3.988_12.peg

4. IMP Cyclohydrolase, EC 2.1.2.3, 3.5.4.10
   H2O + IMP <=> 5-Formamido-1-(5-phospho-D-ribosyl)imidazole-4-carboxamide  (cytosol)
   Genes: 1116225.3.988_12.peg

5. Glutamine Phosphoribosyldiphosphate Amidotransferase, EC 2.4.2.14
   L-glutamine + H2O + 5-Phospho-alpha-D-ribose 1-diphosphate => L-glutamate + Diphosphate + 5-Phospho-beta-D-ribosylamine  (cytosol)
   Genes: 1116225.3.985.peg

6. phosphoribosylglycinamide synthetase, EC 6.3.4.13
   ATP + Glycine + 5-Phospho-beta-D-ribosylamine => ADP + N1-(5-Phospho-D-ribosyl)glycinamide + H+ + phosphate  (cytosol)
   Genes: 1116225.3.989.peg

7. phosphoribosylglycinamide formyltransferase, irreversible, EC 2.1.2.2
   10-Formyltetrahydrofolate + N1-(5-Phospho-D-ribosyl)glycinamide => N2-Formyl-N1-(5-phospho-D-ribosyl)glycinamide + H+ + 5,6,7,8-Tetrahydrofolate  (cytosol)
   Genes: 1116225.3.987_3.peg

8. Phosphoribosylformylglycinamidine Synthase, EC 6.3.5.3
   ATP + N2-Formyl-N1-(5-phospho-D-ribosyl)glycinamide + L-glutamine + H2O => ADP + 2-(Formamido)-N1-(5-phospho-D-ribosyl)acetamidine + L-glutamate + H+ + phosphate  (cytosol)
   Genes: 1116225.3.982_7.peg or 1116225.3.983_6.peg or 1116225.3.984_5.peg

9. phosphoribosylaminoimidazole synthase, EC 6.3.3.1
   ATP + 2-(Formamido)-N1-(5-phospho-D-ribosyl)acetamidine => ADP + 5-amino-1-(5-phospho-D-ribosyl)imidazole + 2 H+ + phosphate  (cytosol)
   Genes: 1116225.3.986_8.peg

10. Phosphoribosylaminoimidazole carboxylase, EC 4.1.1.21
   5-amino-1-(5-phospho-D-ribosyl)imidazole + ATP + Bicarbonate => 5-amino-1-(5-phospho-D-ribosyl)imidazole-4-carboxylate + ADP + H+ + phosphate  (cytosol)
   Genes: 1116225.3.979_22.peg or 1116225.3.980_15.peg

11. phosphoribosylaminoimidazolesuccinocarboxamide synthase, EC 6.3.2.6
   5-amino-1-(5-phospho-D-ribosyl)imidazole-4-carboxylate + L-aspartate + ATP => (S)-2-[5-Amino-1-(5-phospho-D-ribosyl)imidazole-4-carboxamido]succinate + ADP + H+ + phosphate  (cytosol)
   Genes: 1116225.3.981_10.peg